AGORA2 Clostridioides difficile M120: Sphingolipid metabolism
Organism: Clostridioides difficile M120
7 reactions and 7 genes.

1. N-Acetyl-D-galactosaminyl-(N-acetylneuraminyl)-D-galactosyl-D-glucosylceramide Hydrolase
   N-Acetyl-D-galactosaminyl-1,4-beta-N-acetylneuraminyl-2,3-alpha-D- galactosyl-1,4-beta-D-glucosylceramide + H2O <=> N-acetylneuraminate + GA2  (cytosol)
   Genes: WP_003421237.1 or CDIFFM120_RS05055 or CDIFFM120_RS16495 or CDIFFM120_RS02375

2. (N-Acetylneuraminyl)-D-galactosyl-D-glucosylceramide hydrolase
   beta-D-Galactosyl-1,4-beta-D-glucosylceramide + N-acetylneuraminate <=> alpha-N-acetylneuraminosyl-(2->3)-beta-D-galactosyl-(1->4)-beta-D-glucosylceramide(1-) + H2O  (cytosol)
   Genes: CDIFFM120_RS05055 or WP_003421237.1 or CDIFFM120_RS02375 or CDIFFM120_RS16495

3. Sphingomyelin Phosphodiesterase, EC 3.1.4.12
   H2O + sphingomyelin betaine => choline phosphate(1-) + N-acylsphingosine + H+  (cytosol)
   Genes: CDIFFM120_RS04415

4. S-Adenosyl-L-Methionine:Phosphodimethylethanolamine N-Methyltransferase, EC 2.1.1.103
   Phosphodimethylethanolamine + S-Adenosyl-L-methionine <=> S-Adenosyl-L-homocysteine + choline phosphate(1-)  (cytosol)
   Genes: WP_009906477.1
   KEGG R06869; MetaNetX MNXR105386

5. S-Adenosyl-L-Methionine:Methylethanolamine Phosphate N-Methyltransferase, EC 2.1.1.103
   N-methylethanolaminium phosphate(1-) + S-Adenosyl-L-methionine <=> Phosphodimethylethanolamine + S-Adenosyl-L-homocysteine + 2 H+  (cytosol)
   Genes: WP_009906477.1
   KEGG R06868; MetaNetX MNXR105385

6. Sialidase, Cytosol (Neu2)
   N-acetylneuraminosyl-D-galactosyl-N-acetyl-D-galactosaminyl-(N-acetylneuraminosyl)-D-galactosyl-D-glucosylceramide dianion + H2O => N-acetylneuraminate + ganglioside GM1  (cytosol)
   Genes: WP_003421237.1 or CDIFFM120_RS05055 or CDIFFM120_RS16495 or CDIFFM120_RS02375

7. Serine C-Palmitoyltransferase, EC 2.3.1.50
   H+ + Palmitoyl-CoA (n-C16:0CoA) + L-serine => (2S)-1-hydroxy-3-oxooctadecan-2-aminium + CO2 + CoA  (cytosol)
   Genes: WP_003418400.1
   KEGG R01281; MetaNetX MNXR104347

Genes: WP_003421237.1, CDIFFM120_RS05055, CDIFFM120_RS16495, CDIFFM120_RS02375, CDIFFM120_RS04415, WP_003418400.1, WP_009906477.1